One subsystem of Model Exported from COBRA Toolbox (rangel10/tesis-repo), a genome-scale metabolic model of Saccharomyces cerevisiae S288C: 13 reactions and 14 genes.

reaction | equation | compartment | EC | gene rule | PMID
5 aminolevulinate synthase | Glycine + H+ + Succinyl-CoA => 5-Amino-4-oxopentanoate + CO2 + Coenzyme A | mitochondrion | 2.3.1.37 | HEM1 [YDR232W] | -
Protoporphyrinogen oxidase  mitochondrial | 3 O2 + 2 Protoporphyrinogen IX => 6 H2O + 2 Protoporphyrin | mitochondrion | 1.3.3.4 | HEM14 [YER014W] | -
Ferrochelatase  mitochondrial | Fe2+ + Protoporphyrin => 2 H+ + Protoheme C34H30FeN4O4 | mitochondrion | 4.99.1.1 | HEM15 [YOR176W] | -
Heme O synthase  mitochondrial | Farnesyl diphosphate + H2O + Protoheme C34H30FeN4O4 => Heme O C49H56FeN4O5 + Diphosphate | mitochondrion | 2.5.1.- | COX10 [YPL172C] | -
Heme O monooxygenase  mitochondrial | Heme O C49H56FeN4O5 + O2 + Nicotinamide adenine dinucleotide - reduced => H2O + Heme A C49H55FeN4O6 + Nicotinamide adenine dinucleotide | mitochondrion | - | ARH1 [YDR376W] and COX15 [YER141W] and YAH1 [YPL252C] | -
Porphobilinogen synthase | 2 5-Amino-4-oxopentanoate => 2 H2O + H+ + Porphobilinogen | cytoplasm | 4.2.1.24 | HEM2 [YGL040C] | -
Hydroxymethylbilane synthase | H2O + 4 Porphobilinogen => Hydroxymethylbilane + 4 Ammonium | cytoplasm | 2.5.1.61, 4.3.1.8 | HEM3 [YDL205C] | -
Uroporphyrinogen-III synthase | Hydroxymethylbilane => H2O + Uroporphyrinogen III | cytoplasm | 4.2.1.75 | HEM4 [YOR278W] | -
Uroporphyrinogen methyltransferase | 2 S-Adenosyl-L-methionine + Uroporphyrinogen III => 2 S-Adenosyl-L-homocysteine + Dihydrosirohydrochlorin + H+ | cytoplasm | 2.1.1.107 | MET1 [YKR069W] | -
Sirohydrochlorin dehydrogenase | Dihydrosirohydrochlorin + Nicotinamide adenine dinucleotide phosphate => H+ + Nicotinamide adenine dinucleotide phosphate - reduced + Sirohydrochlorin | cytoplasm | - | MET8 [YBR213W] | -
Sirohydrochlorin ferrochelatase | Fe2+ + Sirohydrochlorin => 3 H+ + Siroheme C42H36FeN4O16 | cytoplasm | 4.99.1.4 | MET8 [YBR213W] | -
Uroporphyrinogen decarboxylase (uroporphyrinogen III) | 4 H+ + Uroporphyrinogen III => 4 CO2 + Coproporphyrinogen III | cytoplasm | 4.1.1.37 | HEM12 [YDR047W] | -
Coproporphyrinogen oxidase (O2 required) | Coproporphyrinogen III + 2 H+ + O2 => 2 CO2 + 2 H2O + Protoporphyrinogen IX | cytoplasm | 1.3.3.3 | HEM13 [YDR044W] | -

Genes: HEM1, HEM13, HEM15, ARH1, COX15, YAH1, COX10, HEM3, HEM14, HEM2, MET8, MET1, HEM4, HEM12

Subsystem: Porphyrin and Chlorophyll Metabolism